# Novobiocin biosynthesis - Vibrio vulnificus CMCP6
KEGG pathway vvu00401
Organism: Vibrio vulnificus CMCP6 (Prokaryotes > Bacteria > other Gammaproteobacteria > Vibrio)
Projected from a reference pathway through KEGG orthologs, so not all of it need apply to this organism.
Class: Metabolism > Biosynthesis of other secondary metabolites

Reactions
* L-Tyrosine <=> 3-(4-Hydroxyphenyl)pyruvate. L-Tyrosine + 2-Oxoglutarate <=> 3-(4-Hydroxyphenyl)pyruvate + L-Glutamate (R00734, EC 2.6.1.1, 2.6.1.57, 2.6.1.9). Catalysed by aspartate aminotransferase: VV2_0334; histidinol-phosphate aminotransferase: hisC (VV1_2918); aromatic-amino-acid transaminase: VV1_2248.
* Prephenate => 3-(4-Hydroxyphenyl)pyruvate. Prephenate + NAD+ <=> 3-(4-Hydroxyphenyl)pyruvate + CO2 + NADH + H+ (R01728, EC 1.3.1.12). Catalysed by chorismate mutase / prephenate dehydrogenase: VV1_0494.
